One subsystem of Model Exported from COBRA Toolbox (Ampholyt/ppa-yli-comparison), a genome-scale metabolic model of Yarrowia lipolytica CLIB122: 9 reactions and 3 genes.

- L_Glutamate + 2 Oxo 3 hydroxy 4 phosphobutanoate <-> O Phospho 4 hydroxy L threonine + 2_Oxoglutarate in the cytoplasm. O Phospho 4 hydroxy L threonine2 oxoglutarate aminotransferase (EC 2.6.1.52), encoded by COBRAProtein541.
- ATP + Pyridoxine -> H + ADP + Pyridoxine 5 phosphate in the cytoplasm. pyridoxine kinase (EC 2.7.1.35), encoded by COBRAProtein14.
- O2 + Pyridoxine 5 phosphate <-> Hydrogen_peroxide + Pyridoxal 5 phosphate in the cytoplasm. pyridoxine 5 phosphate oxidase, encoded by COBRAProtein286.
- O2 + Pyridoxine <-> Hydrogen_peroxide + Pyridoxal in the cytoplasm. pyridoxine oxidase (EC 1.1.3.12, 1.4.3.5), encoded by COBRAProtein286.
- 2 H2O + 0.5 O2 + Ammonium + Pyridoxal <-> 2 Hydrogen_peroxide + Pyridoxamine in the cytoplasm. pyridoxal oxidase (EC 1.4.3.5), encoded by COBRAProtein286.
- ATP + Pyridoxamine -> H + ADP + Pyridoxamine 5 phosphate in the cytoplasm. pyridoxamine kinase (EC 2.7.1.35), encoded by COBRAProtein14.
- H2O + Pyridoxamine 5 phosphate -> Phosphate + Pyridoxamine in the cytoplasm. hypothetical enyme (EC 3.1.3.74), no gene assigned.
- H2O + O2 + Pyridoxamine 5 phosphate -> Ammonium + Hydrogen_peroxide + Pyridoxal 5 phosphate in the cytoplasm. pyridoxamine 5 phosphate oxidase (EC 1.4.3.5), encoded by COBRAProtein286.
- ATP + Pyridoxal -> H + ADP + Pyridoxal 5 phosphate in the cytoplasm. pyridoxal kinase (EC 2.7.1.35), encoded by COBRAProtein14.

Subsystem: Pyridoxine Metabolism